Base excision repair - Mycoplasma capricolum subsp. capripneumoniae 9231-Abomsa
KEGG pathway mcac03410
Organism: Mycoplasma capricolum subsp. capripneumoniae 9231-Abomsa (Prokaryotes > Bacteria > Mycoplasmatota > Mycoplasma)
The steps and any description are KEGG's general ones. This genome's genes are matched to them by orthology.
Class: Genetic Information Processing > Replication and repair

Base excision repair (BER) is the predominant DNA damage repair pathway for the processing of small base lesions, derived from oxidation and alkylation damages. BER is normally defined as DNA repair initiated by lesion-specific DNA glycosylases and completed by either of the two sub-pathways: short-patch BER where only one nucleotide is replaced and long-patch BER where 2-13 nucleotides are replaced. Each sub-pathway of BER relies on the formation of protein complexes that assemble at the site of the DNA lesion and facilitate repair in a coordinated fashion. This process of complex formation appears to provide an increase in specificity and efficiency to the BER pathway, thereby facilitating the maintenance of genome integrity by preventing the accumulation of highly toxic repair intermediates.

Genes
ung (MCCP01_0558): Uracil-DNA glycosylase [K03648; EC 3.2.2.27]
mutM (MCCP01_0731): Formamidopyrimidine-DNA glycosylase [K10563; EC 3.2.2.23, 4.2.99.18]
nfo (MCCP01_0079): putative endonuclease 4 [K01151; EC 3.1.21.2]
polA (MCCP01_0732): DNA polymerase I [K02335; EC 2.7.7.7]
ligA (MCCP01_0808): DNA ligase [K01972; EC 6.5.1.2]
